Path2Models BMID000000140353: Dioxin degradation
Organism: Lactobacillus casei (strain BL23)
2 reactions and 3 genes.
The model assigns no subsystems; reactions are grouped by the KEGG pathway of their KEGG reaction, so a group may be only a fragment of its pathway. Arrows are two-way because the pipeline did not curate directions.

reaction | equation | compartment | EC | gene rule | PMID
MNXR353_i: acetaldehyde:NAD+ oxidoreductase (CoA-acetylating) | H(+) + NADH(2-) + acetyl-CoA(4-) <-> CoA + acetaldehyde + NAD(+) | intracellular | 1.2.1.10 | LCABL_08380 or MetaCyc_GCHL_2563_MONOMER | -
MNXR59574_i: R03966 | (3E)-2-oxohex-3-enedioate <-> (3E)-2-oxohex-3-enedioate | intracellular | 5.3.2.-, 5.3.2.6 | LCABL_17200 | -